One subsystem of KEGG-2 (Salb-GEM), a genome-scale metabolic model of Streptomyces albus J1074: 10 reactions and 14 genes.

1. 4-hydroxy-4-methyl-2-oxoglutarate pyruvate-lyase (pyruvate-forming), EC 4.1.3.17
   Parapyruvate <=> 2 Pyruvate  (system)
   Genes: WP_003948979.1
   Note: Included by getKEGGModelFromOrganism (using HMMs)

2. pyruvate:pyruvate acetaldehydetransferase (decarboxylating);, EC 2.2.1.6
   CO2 + (S)-2-Acetolactate <=> 2 Pyruvate  (system)
   Genes: WP_003951027.1 or WP_003948151.1 or WP_003951994.1 or WP_003951028.1
   Note: Included by getKEGGModelFromOrganism (using HMMs)

3. (3S)-citramalyl-CoA pyruvate-lyase (acetyl-CoA-forming), EC 4.1.3.25
   (3S)-Citramalyl-CoA <=> Pyruvate + Acetyl-CoA  (system)
   Genes: WP_003951894.1 or WP_008415931.1
   Note: Included by getKEGGModelFromOrganism (using HMMs)

4. L-erythro-3-methylmalyl-CoA glyoxylate-lyase (propanoyl-CoA-forming), EC 4.1.3.24
   Glyoxylate + Propanoyl-CoA <=> L-erythro-3-Methylmalyl-CoA  (system)
   Genes: WP_003951894.1
   Note: Included by getKEGGModelFromOrganism (using HMMs)

5. (2R,3S)-3-methylmalate:NAD+ oxidoreductase, EC 1.1.1.85
   NADH + CO2 + H+ + 2-Oxobutanoate <=> NAD+ + D-erythro-3-Methylmalate  (system)
   Genes: WP_003951041.1
   Note: Included by getKEGGModelFromOrganism (using HMMs)

6. 2-methylmaleate hydratase;, EC 4.2.1.35
   H2O + 2-Methylmaleate <=> D-erythro-3-Methylmalate  (system)
   Genes: WP_003951084.1 or WP_003951085.1
   Note: Included by getKEGGModelFromOrganism (using HMMs)

7. Itaconate:CoA ligase (ADP-forming), EC 6.2.1.5
   ATP + CoA + Itaconate <=> ADP + Orthophosphate + Itaconyl-CoA  (system)
   Genes: WP_003948505.1 or WP_003948506.1
   Note: Included by getKEGGModelFromOrganism (using HMMs)

8. succinyl-CoA:itaconate CoA-transferase, EC 2.8.3.-
   Succinyl-CoA + Itaconate <=> Succinate + Itaconyl-CoA  (system)
   Genes: WP_003947806.1 or WP_003952122.1
   Note: Included by getKEGGModelFromOrganism (using HMMs)

9. succinyl-CoA:(S)-citramalate CoA-transferase, EC 2.8.3.22
   Succinyl-CoA + (S)-2-Methylmalate <=> Succinate + (3S)-Citramalyl-CoA  (system)
   Genes: WP_003947806.1 or WP_003952122.1
   Note: Included by getKEGGModelFromOrganism (using HMMs)

10. (R)-2-Methylmalate hydro-lyase (2-methylmaleate-forming), EC 4.2.1.35
   (R)-2-Methylmalate <=> H2O + 2-Methylmaleate  (system)
   Genes: WP_003951084.1 or WP_003951085.1
   Note: Included by getKEGGModelFromOrganism (using HMMs)

Subsystem: C5-Branched dibasic acid metabolism